Lactobacillus sunkii DSM 19904 (Tjmoutinho/Lactobacillus): Reactions with no subsystem (part 1 of 2)
Organism: Lentilactobacillus sunkii DSM 19904
274 reactions and 205 genes.

- H2O + N-Acyl-L-aspartate <-> L-Aspartate + Carboxylic acid in the cytosol. N-Acyl-L-aspartate amidohydrolase (EC 3.5.1.15), encoded by 1423808_._3_._peg_._213.
- H2O + gly-asp-L <-> Glycine + L-Aspartate in the cytosol. aminopeptidase (EC 3.4.13.18), encoded by 1423808_._3_._peg_._1839.
- H2O + Gly-Phe <-> Glycine + L-Phenylalanine in the cytosol. Gly-Phe aminopeptidase (EC 3.4.11.2), encoded by 1423808_._3_._peg_._1839.
- H2O + L-alanylglycine <-> Glycine + L-Alanine in the cytosol. aminopeptidase (EC 3.4.13.18), encoded by 1423808_._3_._peg_._1839.
- H2O + Gly-Tyr <-> Glycine + L-Tyrosine in the cytosol. Gly-Try aminopeptidase (EC 3.4.11.2), encoded by 1423808_._3_._peg_._1839.
- H2O + Gly-Gln <-> Glycine + L-Glutamine in the cytosol. aminopeptidase (EC 3.4.13.18), encoded by 1423808_._3_._peg_._1839.
- H2O + Gly-Cys <-> Glycine + L-Cysteine in the cytosol. Gly-Cys aminopeptidase (EC 3.4.11.2), encoded by 1423808_._3_._peg_._1839.
- H2O + gly-glu-L <-> L-Glutamate + Glycine in the cytosol. methionyl aminopeptidase, encoded by 1423808_._3_._peg_._1839.
- ATP + L-Glutamate + 10-Formyltetrahydrofolate -> ADP + Phosphate + H+ + 10-Formyl-THF-L-glutamate in the cytosol. 10-Formyltetrahydrofolate:L-glutamate ligase (ADP-forming) (EC 6.3.2.12, 6.3.2.17), encoded by (1423808_._3_._peg_._1693 or 1423808_._3_._peg_._37) and (1423808_._3_._peg_._1693 or 1423808_._3_._peg_._37).
- H2O + ala-L-glu-L <-> L-Glutamate + L-Alanine in the cytosol. methionyl aminopeptidase, encoded by 1423808_._3_._peg_._1839.
- 2-Oxoglutarate + 4-Hydroxy-L-glutamate <-> L-Glutamate + 4-Hydroxy-2-oxoglutarate in the cytosol. 4-Hydroxy-L-glutamate:2-oxoglutarate aminotransferase (EC 2.6.1.23), encoded by 1423808_._3_._peg_._1214 or 1423808_._3_._peg_._1279 or 1423808_._3_._peg_._14 or 1423808_._3_._peg_._2155 or 1423808_._3_._peg_._2465.
- ATP + L-Glutamate + H+ <-> ADP + L-Glutamyl 1-phosphate in the cytosol. ATP:L-glutamate 1-phosphotransferase (EC 2.7.2.13), encoded by 1423808_._3_._peg_._252.
- 41.2914 ATP + 0.00793966 NAD + 0.00793966 NADP + 0.00793966 CoA + 0.00793966 FAD + 0.00793966 Pyridoxal phosphate + 0.00793966 S-Adenosyl-L-methionine + 0.261005 L-Glutamate + 0.00793966 Heme + 0.00793966 Mn2+ + 0.409331 Glycine + 0.00793966 Zn2+ + 0.267561 L-Alanine + 0.0424026 GTP + 0.323695 L-Lysine + 0.148326 L-Aspartate + 0.00793966 GSH + 0.00793966 Sulfate + 0.193398 L-Arginine + 0.0261242 CTP + 0.261005 L-Glutamine + 0.216753 L-Serine + 0.00793966 TPP + 0.00793966 Cu2+ + 0.113498 L-Methionine + 0.0282247 UTP + 0.00793966 Ca2+ + 0.0544956 L-Tryptophan + 0.176189 L-Phenylalanine + 41.257 H+ + 0.11104 L-Tyrosine + 0.056954 L-Cysteine + 0.00793966 Tetrahydrofolate + 0.00793966 Cl- + 0.34746 L-Leucine + 0.0155717 dATP + 0.00793966 Putrescine + 0.0819482 L-Histidine + 0.161028 L-Proline + 0.148326 L-Asparagine + 0.00793966 Co2+ + 0.307716 L-Valine + 0.186842 L-Threonine + 0.00793966 Calomide + 0.00793966 10-Formyltetrahydrofolate + 0.00793966 K+ + 0.00793966 Riboflavin + 0.0113039 dGTP + 0.00793966 Mg + 0.00793966 Spermidine + 0.270429 L-Isoleucine + 0.00793966 5-Methyltetrahydrofolate + 0.0113039 dCTP + 0.0155717 TTP + 0.00793966 Siroheme + 0.00180606 Bactoprenyl diphosphate + 0.00793966 Fe2+ + 0.00793966 fe3 + 0.00180606 tcam + 0.00793966 ACP + 0.00793966 2-Demethylmenaquinone 8 + 0.00793966 Menaquinone 8 + 0.00858713 phosphatidylethanolamine dioctadecanoyl + 0.00858713 Phosphatidylglycerol dioctadecanoyl + 0.00793966 Ubiquinone-8 + 0.00180606 Peptidoglycan polymer (n subunits) + 0.00180606 glycerol teichoic acid (n=45), linked, unsubstituted + 0.00180606 glycerol teichoic acid (n=45), linked, D-ala substituted + 0.00180606 glycerol teichoic acid (n=45), linked, glucose substituted + 0.00858713 Diisoheptadecanoylphosphatidylethanolamine + 0.00858713 Dianteisoheptadecanoylphosphatidylethanolamine + 0.00858713 Diisoheptadecanoylphosphatidylglycerol + 0.00858713 Dianteisoheptadecanoylphosphatidylglycerol + 0.00180606 Stearoyllipoteichoic acid (n=24), linked, unsubstituted + 0.00180606 Isoheptadecanoyllipoteichoic acid (n=24), linked, unsubstituted + 0.00180606 Anteisoheptadecanoyllipoteichoic acid (n=24), linked, unsubstituted + 0.00180606 Stearoyllipoteichoic acid (n=24), linked, glucose substituted + 0.00180606 Isoheptadecanoyllipoteichoic acid (n=24), linked, glucose substituted + 0.00180606 Anteisoheptadecanoyllipoteichoic acid (n=24), linked, glucose substituted + 0.00180606 Stearoyllipoteichoic acid (n=24), linked, N-acetyl-D-glucosamine + 0.00180606 Isoheptadecanoyllipoteichoic acid (n=24), linked, N-acetyl-D-glucosamine + 0.00180606 Anteisoheptadecanoyllipoteichoic acid (n=24), linked, N-acetyl-D-glucosamine + 0.00180606 Stearoyllipoteichoic acid (n=24), linked, D-alanine substituted + 0.00180606 Isoheptadecanoyllipoteichoic acid (n=24), linked, D-alanine substituted + 0.00180606 Anteisoheptadecanoyllipoteichoic acid (n=24), linked, D-alanine substituted + 0.00858713 Stearoylcardiolipin (B. subtilis) + 0.00858713 Isoheptadecanoylcardiolipin (B. subtilis) + 0.00858713 Anteisoheptadecanoylcardiolipin (B. subtilis) + Protein biosynthesis + DNA replication + RNA transcription -> 45.354 H2O + 41.257 ADP + 41.2491 Phosphate + 0.184897 PPi + 0.00793966 Dimethylbenzimidazole + 0.00793966 Cobinamide + Biomass + 0.00793966 apo-ACP + 0.00722423 Peptidoglycan polymer (n-1 subunits) in the cytosol. GramPositiveBiomass auto biomass, no gene assigned.
- Prenol-45n teichoic acid-glucose substituted + Peptidoglycan polymer (n-1 subunits) <-> H+ + Undecaprenylphosphate + glycerol teichoic acid (n=45), linked, glucose substituted in the cytosol. Teichoic acid (glucose substituted) export (EC 3.6.3.40), encoded by 1423808_._3_._peg_._227 and 1423808_._3_._peg_._742.
- Prenol-45n teichoic acid + Peptidoglycan polymer (n-1 subunits) <-> H+ + Undecaprenylphosphate + glycerol teichoic acid (n=45), linked, unsubstituted in the cytosol. Teichoic acid (unsubstituted) export (EC 3.6.3.40), encoded by 1423808_._3_._peg_._227 and 1423808_._3_._peg_._742.
- Prenol-45n teichoic acid-alanine substituted + Peptidoglycan polymer (n-1 subunits) <-> H+ + Undecaprenylphosphate + glycerol teichoic acid (n=45), linked, D-ala substituted in the cytosol. Teichoic acid (D-alanine substituted) export (EC 3.6.3.40), encoded by 1423808_._3_._peg_._227 and 1423808_._3_._peg_._742.
- Undecaprenyl-diphospho-N-acetylmuramoyl--N-acetylglucosamine-L-ala-D-glu-meso-2-6-diaminopimeloyl-D-ala-D-ala + Peptidoglycan polymer (n-1 subunits) <-> Bactoprenyl diphosphate + Peptidoglycan polymer (n subunits) in the cytosol. Peptidoglycan subunit synthesis, encoded by 1423808_._3_._peg_._167 or 1423808_._3_._peg_._17.
- H2O + ala-L-Thr-L <-> L-Alanine + L-Threonine in the cytosol. methionyl aminopeptidase, encoded by 1423808_._3_._peg_._1839.
- H2O + Ala-Gln <-> L-Alanine + L-Glutamine in the cytosol. aminopeptidase (EC 3.4.13.18), encoded by 1423808_._3_._peg_._1839.
- H2O + ala-L-asp-L <-> L-Alanine + L-Aspartate in the cytosol. aminopeptidase (EC 3.4.13.18), encoded by 1423808_._3_._peg_._1839.
- H2O + Ala-His <-> L-Alanine + L-Histidine in the cytosol. aminopeptidase (EC 3.4.13.18), encoded by 1423808_._3_._peg_._1839.
- H2O + H+ + met-L-ala-L <-> L-Alanine + L-Methionine in the cytosol. methionyl aminopeptidase, encoded by 1423808_._3_._peg_._1839.
- H2O + Gly-Met <-> Glycine + L-Methionine in the cytosol. aminopeptidase (EC 3.4.13.18), encoded by 1423808_._3_._peg_._1839.
- H2O + Gly-Leu <-> Glycine + L-Leucine in the cytosol. Gly-Leu aminopeptidase (EC 3.4.11.2), encoded by 1423808_._3_._peg_._1839.
- H2O + Glycodeoxycholate <-> Glycine + Deoxycholate in the cytosol. Glycodeoxycholate amidohydrolase (EC 3.5.1.24), encoded by 1423808_._3_._peg_._1415 or 1423808_._3_._peg_._1590.
- H2O + gly-asn-L <-> Glycine + L-Asparagine in the cytosol. methionyl aminopeptidase, encoded by 1423808_._3_._peg_._1839.
- H2O + Taurodeoxycholate <-> Taurine + Deoxycholate in the cytosol. Taurodeoxycholate amidohydrolase (EC 3.5.1.24), encoded by 1423808_._3_._peg_._1415 or 1423808_._3_._peg_._1590.
- H2O + 2 NAD + L-Histidinol <-> 2 NADH + 3 H+ + L-Histidine in the cytosol. L-Histidinol:NAD+ oxidoreductase (EC 1.1.1.23), encoded by 1423808_._3_._peg_._2140.
- ATP + L-Tyrosine + L-Cysteine + 1-deoxy-D-xylulose5-phosphate -> H2O + CO2 + PPi + AMP + L-Alanine + 2 H+ + 4-Methyl-5--2-phosphoethyl-thiazole + 4-Hydroxy-benzylalcohol in the cytosol. thiazole phosphate synthesis, encoded by 1423808_._3_._peg_._1978.
- Succinate + H+ + Cystathionine <-> L-Cysteine + O-Succinyl-L-homoserine in the cytosol. O-Succinyl-L-homoserine succinate-lyase (adding cysteine) (EC 2.5.1.48), encoded by 1423808_._3_._peg_._2134.
- H2O + O-Acylcarnitine <-> Carboxylic acid + H+ + Carnitine in the cytosol. O-Acylcarnitine acylhydrolase (EC 3.1.1.28), encoded by 1423808_._3_._peg_._1228 or 1423808_._3_._peg_._2412.
- 24 CDPglycerol + Diglucosyl-1,2 diisohexadecanoylglycerol <-> 24 CMP + 24 H+ + Isohexadecanoyllipoteichoic acid (n=24), linked, unsubstituted in the cytosol. isohexadecanoyl-lipoteichoic acid synthesis (n=24), linked, unsubstituted (EC 2.7.8.12), encoded by 1423808_._3_._peg_._741.
- 24 ATP + 24 D-Alanine + Isohexadecanoyllipoteichoic acid (n=24), linked, unsubstituted -> 24 PPi + 24 AMP + 48 H+ + Isohexadecanoyllipoteichoic acid (n=24), linked, D-alanine substituted in the cytosol. isohexadecanoyl-lipoteichoic acid synthesis (n=24), unlinked, D-alanine substituted, encoded by 1423808_._3_._peg_._1273.
- NAD + (S,S)-2,3-Butanediol <-> NADH + H+ + (S)-Acetoin in the cytosol. (S,S)-Butane-2,3-diol:NAD+ oxidoreductase, encoded by 1423808_._3_._peg_._898.
- CoA + Myristoyl-ACP <-> Myristoyl-CoA + ACP in the cytosol. [Acyl-carrier-protein] acetyltransferase, encoded by 1423808_._3_._peg_._2564.
- CoA + H+ + Octodecanoyl-ACP <-> strcoa + ACP in the cytosol. stearyl-ACP:[acyl-carrier-protein] transferase (EC 2.3.1.3), encoded by 1423808_._3_._peg_._2564.
- CoA + 2 H+ + 13-methyl-tetra-decanoyl-ACP <-> fa3coa + ACP in the cytosol. 13-methyl-tetra-decanoyl-ACP:[acyl-carrier-protein] transferase (EC 2.3.1.0), encoded by 1423808_._3_._peg_._2564.
- 2-Methylbutyryl-CoA + ACP <-> CoA + H+ + 2-methylbutyryl-ACP in the cytosol. 2-methylbutanoyl-CoA:[acyl-carrier-protein] transferase (EC 2.3.1.0), encoded by 1423808_._3_._peg_._2564.
- Malonyl-acyl-carrierprotein- + 2-methylbutyryl-ACP -> CO2 + ACP + 4-methyl-3-oxo-hexanoyl-ACP in the cytosol. 4-methyl-3-oxo-hexanoyl-ACP:malonyl-[acyl-carrier-protein] C-acyltransferase (decarboxylating) (EC 2.3.1.0), encoded by 1423808_._3_._peg_._2562 and 1423808_._3_._peg_._2566.
- Isobutyryl-CoA + ACP <-> CoA + H+ + isobutyryl-ACP in the cytosol. 2-methylpropionyl-CoA:[acyl-carrier-protein] transferase (EC 2.3.1.0), encoded by 1423808_._3_._peg_._2564.
- Malonyl-acyl-carrierprotein- + isobutyryl-ACP -> CO2 + ACP + 4-methyl-3-oxo-pentanoyl-ACP in the cytosol. 2-methylpropionyl-ACP:malonyl-[acyl-carrier-protein] C-acyltransferase (decarboxylating) (EC 2.3.1.0), encoded by 1423808_._3_._peg_._2562 and 1423808_._3_._peg_._2566.
- CoA + 2 H+ + 14-methyl-hexa-decanoyl-ACP <-> fa12coa + ACP in the cytosol. 14-methyl-hexa-decanoyl-ACP:[acyl-carrier-protein] transferase (EC 2.3.1.0), encoded by 1423808_._3_._peg_._2564.
- fa12coa + 1-anteisoheptadecanoyl-sn-glycerol 3-phosphate -> CoA + H+ + 1,2-dianteisoheptadecanoyl-sn-glycerol 3-phosphate in the cytosol. anteisoheptadecanoyl-1-acylglycerol-3-phosphate O-acyltransferase (EC 2.3.1.51), no gene assigned.
- ATP + 1,2-Dianteisoheptadecanoyl-sn-glycerol <-> ADP + 1,2-dianteisoheptadecanoyl-sn-glycerol 3-phosphate in the cytosol. anteisoheptadecanoyl-Diacylglycerol kinase (EC 2.7.1.107), encoded by 1423808_._3_._peg_._734.
- CTP + 1,2-dianteisoheptadecanoyl-sn-glycerol 3-phosphate <-> PPi + H+ + CDP-1,2-dianteisoheptadecanoylglycerol in the cytosol. anteisoheptadecanoyl-phosphatidate cytidylyltransferase (EC 2.7.7.41), encoded by 1423808_._3_._peg_._1615.
- Glycerol-3-phosphate + CDP-1,2-dianteisoheptadecanoylglycerol <-> CMP + Dianteisoheptadecanoylphosphatidylglycerophosphate in the cytosol. anteisoheptadecanoyl-CDPdiacylglycerol:sn-glycerol-3-phosphate 3-phosphatidyltransferase (EC 2.7.8.5), encoded by 1423808_._3_._peg_._1681.
- H2O + Dianteisoheptadecanoylphosphatidylglycerophosphate -> Phosphate + H+ + Dianteisoheptadecanoylphosphatidylglycerol in the cytosol. anteisoheptadecanoyl-Phosphatidylglycerophosphate phosphohydrolase (EC 3.1.3.27), no gene assigned.
- 2 Dianteisoheptadecanoylphosphatidylglycerol -> Glycerol + Anteisoheptadecanoylcardiolipin (B. subtilis) in the cytosol. anteisoheptadecanoyl-cardiolipin synthase, no gene assigned.
- H2O + Glycerophosphoglycerol <-> H+ + Glycerol-3-phosphate + Glycerol in the cytosol. Glycerophosphodiester phosphodiesterase (Glycerophosphoglycerol) (EC 3.1.4.46), encoded by 1423808_._3_._peg_._104 or 1423808_._3_._peg_._2499.
- Glycerol-3-phosphate + CDP-1,2-diisopentadecanoylglycerol <-> CMP + Diisopentadecanoylphosphatidylglycerophosphate in the cytosol. isopentadecanoyl-CDPdiacylglycerol:sn-glycerol-3-phosphate 3-phosphatidyltransferase (EC 2.7.8.5), encoded by 1423808_._3_._peg_._1681.
- Glycerol-3-phosphate + CDP-1,2-dianteisopentadecanoylglycerol <-> CMP + Dianteisopentadecanoylphosphatidylglycerophosphate in the cytosol. anteisopentadecanoyl-CDPdiacylglycerol:sn-glycerol-3-phosphate 3-phosphatidyltransferase (EC 2.7.8.5), encoded by 1423808_._3_._peg_._1681.
- Glycerol-3-phosphate + CDP-1,2-dihexadecanoylglycerol <-> CMP + Phosphatidylglycerophosphate dihexadecanoyl in the cytosol. Phosphatidylglycerol synthase (n-C16:0) (EC 2.7.8.5), encoded by 1423808_._3_._peg_._1681.
- Glycerol-3-phosphate + CDP-1,2-dioctadec-11-enoylglycerol <-> CMP + Phosphatidylglycerophosphate dioctadec-11-enoyl in the cytosol. Phosphatidylglycerol synthase (n-C18:1) (EC 2.7.8.5), encoded by 1423808_._3_._peg_._1681.
- Glycerol-3-phosphate + CDP-1,2-diisohexadecanoylglycerol <-> CMP + Diisohexadecanoylphosphatidylglycerophosphate in the cytosol. isohexadecanoyl-CDPdiacylglycerol:sn-glycerol-3-phosphate 3-phosphatidyltransferase (EC 2.7.8.5), encoded by 1423808_._3_._peg_._1681.
- Glycerol-3-phosphate + CDP-1,2-dioctadecanoylglycerol <-> CMP + Phosphatidylglycerophosphate dioctadecanoyl in the cytosol. Phosphatidylglycerol synthase (n-C18:0) (EC 2.7.8.5), encoded by 1423808_._3_._peg_._1681.
- Glycerol-3-phosphate + CDP-1,2-ditetradec-7-enoylglycerol <-> CMP + Phosphatidylglycerophosphate ditetradec-7-enoyl in the cytosol. Phosphatidylglycerol synthase (n-C14:1) (EC 2.7.8.5), encoded by 1423808_._3_._peg_._1681.
- Glycerol-3-phosphate + CDP-1,2-ditetradecanoylglycerol <-> CMP + Phosphatidylglycerophosphate ditetradecanoyl in the cytosol. Phosphatidylglycerol synthase (n-C14:0) (EC 2.7.8.5), encoded by 1423808_._3_._peg_._1681.
- Glycerol-3-phosphate + CDP-1,2-diisoheptadecanoylglycerol <-> CMP + Diisoheptadecanoylphosphatidylglycerophosphate in the cytosol. isoheptadecanoyl-CDPdiacylglycerol:sn-glycerol-3-phosphate 3-phosphatidyltransferase (EC 2.7.8.5), encoded by 1423808_._3_._peg_._1681.
- H2O + Diisoheptadecanoylphosphatidylglycerophosphate -> Phosphate + H+ + Diisoheptadecanoylphosphatidylglycerol in the cytosol. isoheptadecanoyl-Phosphatidylglycerophosphate phosphohydrolase (EC 3.1.3.27), no gene assigned.
- 2 Diisoheptadecanoylphosphatidylglycerol -> Glycerol + Isoheptadecanoylcardiolipin (B. subtilis) in the cytosol. isoheptadecanoyl-cardiolipin synthase, no gene assigned.
- Glycerol-3-phosphate + CDP-1,2-diisotetradecanoylglycerol <-> CMP + Diisotetradecanoylphosphatidylglycerophosphate in the cytosol. isotetradecanoyl-CDPdiacylglycerol:sn-glycerol-3-phosphate 3-phosphatidyltransferase (EC 2.7.8.5), encoded by 1423808_._3_._peg_._1681.
- Glycerol-3-phosphate + CDP-1,2-didodecanoylglycerol <-> CMP + Phosphatidylglycerophosphate didodecanoyl in the cytosol. Phosphatidylglycerol synthase (n-C12:0) (EC 2.7.8.5), encoded by 1423808_._3_._peg_._1681.
- Glycerol-3-phosphate + CDP-1,2-dihexadec-9-enoylglycerol <-> CMP + Phosphatidylglycerophosphate dihexadec-9-enoyl in the cytosol. Phosphatidylglycerol synthase (n-C16:1) (EC 2.7.8.5), encoded by 1423808_._3_._peg_._1681.
- Glycerol-3-phosphate + fa11coa -> CoA + 1-isoheptadecanoyl-sn-glycerol 3-phosphate in the cytosol. isoheptadecanoyl-glycerol-3-phosphate O-acyltransferase (EC 2.3.1.15), no gene assigned.
- fa11coa + 1-isoheptadecanoyl-sn-glycerol 3-phosphate -> CoA + H+ + 1,2-diisoheptadecanoyl-sn-glycerol 3-phosphate in the cytosol. isoheptadecanoyl-1-acylglycerol-3-phosphate O-acyltransferase (EC 2.3.1.51), no gene assigned.
- ATP + 1,2-Diisoheptadecanoyl-sn-glycerol <-> ADP + 1,2-diisoheptadecanoyl-sn-glycerol 3-phosphate in the cytosol. isoheptadecanoyl-Diacylglycerol kinase (EC 2.7.1.107), encoded by 1423808_._3_._peg_._734.
- CTP + 1,2-diisoheptadecanoyl-sn-glycerol 3-phosphate <-> PPi + H+ + CDP-1,2-diisoheptadecanoylglycerol in the cytosol. isoheptadecanoyl-phosphatidate cytidylyltransferase (EC 2.7.7.41), encoded by 1423808_._3_._peg_._1615.
- L-Serine + CDP-1,2-diisoheptadecanoylglycerol -> CMP + 2 H+ + Diisoheptadecanoylphosphatidylserine in the cytosol. isoheptadecanoyl-CDPdiacylglycerol-serine O-phosphatidyltransferase (EC 2.7.8.8), no gene assigned.
- 2 H+ + Diisoheptadecanoylphosphatidylserine -> CO2 + Diisoheptadecanoylphosphatidylethanolamine in the cytosol. isoheptadecanoyl-phosphatidylserine decarboxylase (EC 4.1.1.65), no gene assigned.
- 2 H+ + Glycerol-3-phosphate + ocdca -> H2O + 2-octadecanoyl-sn-glycerol 3-phosphate in the cytosol. Lysophospholipase L2 (2-acylglycerophosphotidate, n-C18:0) (EC 3.1.1.5), no gene assigned.
- H+ + ocdca + 2-octadecanoyl-sn-glycerol 3-phosphate -> H2O + 1,2-dioctadecanoyl-sn-glycerol 3-phosphate in the cytosol. Phospholipase A1 (phosphatidate, n-C18:0) (periplasm) (EC 3.1.1.32), no gene assigned.
- CTP + 1,2-dioctadecanoyl-sn-glycerol 3-phosphate <-> PPi + H+ + CDP-1,2-dioctadecanoylglycerol in the cytosol. CDP-diacylglycerol synthetase (n-C18:0) (EC 2.7.7.41), encoded by 1423808_._3_._peg_._1615.
- ATP + 1,2-Diacyl-sn-glycerol dioctadecanoyl <-> ADP + 1,2-dioctadecanoyl-sn-glycerol 3-phosphate in the cytosol. diacylglycerol kinase (n-C18:0) (EC 2.7.1.107), encoded by 1423808_._3_._peg_._734.
- Glycerol-3-phosphate + fa12coa -> CoA + 1-anteisoheptadecanoyl-sn-glycerol 3-phosphate in the cytosol. anteisoheptadecanoyl-glycerol-3-phosphate O-acyltransferase (EC 2.3.1.15), no gene assigned.
- L-Serine + CDP-1,2-dianteisoheptadecanoylglycerol -> CMP + 2 H+ + Dianteisoheptadecanoylphosphatidylserine in the cytosol. anteisoheptadecanoyl-CDPdiacylglycerol-serine O-phosphatidyltransferase (EC 2.7.8.8), no gene assigned.
- 2 H+ + Dianteisoheptadecanoylphosphatidylserine -> CO2 + Dianteisoheptadecanoylphosphatidylethanolamine in the cytosol. anteisoheptadecanoyl-phosphatidylserine decarboxylase (EC 4.1.1.65), no gene assigned.
- CoA + 2 H+ + 12-methyl-tetra-decanoyl-ACP <-> fa4coa + ACP in the cytosol. 12-methyl-tetra-decanoyl-ACP:[acyl-carrier-protein] transferase (EC 2.3.1.0), encoded by 1423808_._3_._peg_._2564.
- CoA + 2 H+ + 12-methyl-tridecanoyl-ACP <-> fa1coa + ACP in the cytosol. 12-methyl-tridecanoyl-ACP:[acyl-carrier-protein] transferase (EC 2.3.1.0), encoded by 1423808_._3_._peg_._2564.
- CoA + 2 H+ + 15-methyl-hexa-decanoyl-ACP <-> fa11coa + ACP in the cytosol. 15-methyl-hexa-decanoyl-ACP:[acyl-carrier-protein] transferase (EC 2.3.1.0), encoded by 1423808_._3_._peg_._2564.
- CoA + 2 H+ + 14-methyl-pentadecanoyl-ACP <-> fa6coa + ACP in the cytosol. 14-methyl-pentadecanoyl-ACP:[acyl-carrier-protein] transferase (EC 2.3.1.0), encoded by 1423808_._3_._peg_._2564.
- Isovaleryl-CoA + ACP <-> CoA + H+ + isovaleryl-ACP in the cytosol. 3-methylbutanoyl-CoA:[acyl-carrier-protein] transferase (EC 2.3.1.0), encoded by 1423808_._3_._peg_._2564.
- Malonyl-acyl-carrierprotein- + isovaleryl-ACP -> CO2 + ACP + 5-methyl-3-oxo-hexanoyl-ACP in the cytosol. 3-methylbutanoyl-ACP:malonyl-[acyl-carrier-protein] C-acyltransferase (decarboxylating) (EC 2.3.1.0), encoded by 1423808_._3_._peg_._2562 and 1423808_._3_._peg_._2566.
- NADPH + H+ + 5-methyl-3-oxo-hexanoyl-ACP -> NADP + 5-methyl-3-hydroxy-hexanoyl-ACP in the cytosol. 5-methyl-3-oxo-hexanoyl-ACP:NADP+ oxidoreductase (EC 1.1.1.0), no gene assigned.
- 5-methyl-3-hydroxy-hexanoyl-ACP -> H2O + 5-methyl-trans-hex-2-enoyl-ACP in the cytosol. 5-methyl-3-hydroxy-hexanoyl-ACP hydro-lyase (EC 4.2.1.0), no gene assigned.
- NADH + H+ + 5-methyl-trans-hex-2-enoyl-ACP -> NAD + 5-methyl-hexanoyl-ACP in the cytosol. 5-methyl-trans-hex-2-enoyl-ACP:NAD+ oxidoreductase (A-specific) (EC 1.3.1.0), encoded by 1423808_._3_._peg_._2556.
- Malonyl-acyl-carrierprotein- + 5-methyl-hexanoyl-ACP -> CO2 + ACP + 7-methyl-3-oxo-octanoyl-ACP in the cytosol. 5-methyl-hexanoyl-ACP:malonyl-[acyl-carrier-protein] C-acyltransferase (decarboxylating) (EC 2.3.1.0), encoded by 1423808_._3_._peg_._2562 and 1423808_._3_._peg_._2566.
- NADPH + H+ + 7-methyl-3-oxo-octanoyl-ACP -> NADP + 7-methyl-3-hydroxy-octanoyl-ACP in the cytosol. 7-methyl-3-oxo-octanoyl-ACP:NADP+ oxidoreductase (EC 1.1.1.0), no gene assigned.
- 7-methyl-3-hydroxy-octanoyl-ACP -> H2O + 7-methyl-trans-oct-2-enoyl-ACP in the cytosol. 7-methyl-3-hydroxy-octanoyl-ACP hydro-lyase (EC 4.2.1.0), no gene assigned.
- NADH + H+ + 7-methyl-trans-oct-2-enoyl-ACP -> NAD + 7-methyl-octanoyl-ACP in the cytosol. 7-methyl-trans-oct-2-enoyl-ACP:NAD+ oxidoreductase (A-specific) (EC 1.3.1.0), encoded by 1423808_._3_._peg_._2556.
- Malonyl-acyl-carrierprotein- + 7-methyl-octanoyl-ACP -> CO2 + ACP + 9-methyl-3-oxo-decanoyl-ACP in the cytosol. 7-methyl-octanoyl-ACP:malonyl-[acyl-carrier-protein] C-acyltransferase (decarboxylating) (EC 2.3.1.0), encoded by 1423808_._3_._peg_._2562 and 1423808_._3_._peg_._2566.
- NADPH + H+ + 9-methyl-3-oxo-decanoyl-ACP -> NADP + 9-methyl-3-hydroxy-decanoyl-ACP in the cytosol. 9-methyl-3-oxo-decanoyl-ACP:NADP+ oxidoreductase (EC 1.1.1.0), no gene assigned.
- 9-methyl-3-hydroxy-decanoyl-ACP -> H2O + 9-methyl-trans-dec-2-enoyl-ACP in the cytosol. 9-methyl-3-hydroxy-decanoyl-ACP hydro-lyase (EC 4.2.1.0), no gene assigned.
- NADH + H+ + 9-methyl-trans-dec-2-enoyl-ACP -> NAD + 9-methyl-decanoyl-ACP in the cytosol. 9-methyl-trans-dec-2-enoyl-ACP:NAD+ oxidoreductase (A-specific) (EC 1.3.1.0), encoded by 1423808_._3_._peg_._2556.
- Malonyl-acyl-carrierprotein- + 9-methyl-decanoyl-ACP -> CO2 + ACP + 11-methyl-3-oxo-dodecanoyl-ACP in the cytosol. 9-methyl-decanoyl-ACP:malonyl-[acyl-carrier-protein] C-acyltransferase (decarboxylating) (EC 2.3.1.0), encoded by 1423808_._3_._peg_._2562 and 1423808_._3_._peg_._2566.
- NADPH + H+ + 11-methyl-3-oxo-dodecanoyl-ACP -> NADP + 11-methyl-3-hydroxy-dodecanoyl-ACP in the cytosol. 11-methyl-3-oxo-dodecanoyl-ACP:NADP+ oxidoreductase (EC 1.1.1.0), no gene assigned.
- 11-methyl-3-hydroxy-dodecanoyl-ACP -> H2O + 11-methyl-trans-dodec-2-enoyl-ACP in the cytosol. 11-methyl-3-hydroxy-dodecanoyl-ACP hydro-lyase (EC 4.2.1.0), no gene assigned.
- NADH + H+ + 11-methyl-trans-dodec-2-enoyl-ACP -> NAD + 11-methyl-dodecanoyl-ACP in the cytosol. 11-methyl-trans-dodec-2-enoyl-ACP:NAD+ oxidoreductase (A-specific) (EC 1.3.1.0), encoded by 1423808_._3_._peg_._2556.
- Malonyl-acyl-carrierprotein- + 11-methyl-dodecanoyl-ACP -> CO2 + ACP + 13-methyl-3-oxo-tetra-decanoyl-ACP in the cytosol. 11-methyl-dodecanoyl-ACP:malonyl-[acyl-carrier-protein] C-acyltransferase (decarboxylating) (EC 2.3.1.0), encoded by 1423808_._3_._peg_._2562 and 1423808_._3_._peg_._2566.
- NADPH + H+ + 13-methyl-3-oxo-tetra-decanoyl-ACP -> NADP + 13-methyl-3-hydroxy-tetra-decanoyl-ACP in the cytosol. 13-methyl-3-oxo-tetra-decanoyl-ACP:NADP+ oxidoreductase (EC 1.1.1.0), no gene assigned.
- 13-methyl-3-hydroxy-tetra-decanoyl-ACP -> H2O + 13-methyl-trans-tetra-dec-2-enoyl-ACP in the cytosol. 13-methyl-3-hydroxy-tetra-decanoyl-ACP hydro-lyase (EC 4.2.1.0), no gene assigned.
- NADH + H+ + 13-methyl-trans-tetra-dec-2-enoyl-ACP -> NAD + 13-methyl-tetra-decanoyl-ACP in the cytosol. 13-methyl-trans-tetra-dec-2-enoyl-ACP:NAD+ oxidoreductase (A-specific) (EC 1.3.1.0), encoded by 1423808_._3_._peg_._2556.
- Malonyl-acyl-carrierprotein- + 13-methyl-tetra-decanoyl-ACP -> CO2 + ACP + 15-methyl-3-oxo-hexa-decanoyl-ACP in the cytosol. 13-methyl-tetra-decanoyl-ACP:malonyl-[acyl-carrier-protein] C-acyltransferase (decarboxylating) (EC 2.3.1.0), encoded by 1423808_._3_._peg_._2562 and 1423808_._3_._peg_._2566.
- NADPH + H+ + 15-methyl-3-oxo-hexa-decanoyl-ACP -> NADP + 15-methyl-3-hydroxy-hexa-decanoyl-ACP in the cytosol. 15-methyl-3-oxo-hexa-decanoyl-ACP:NADP+ oxidoreductase (EC 1.1.1.0), no gene assigned.
- 15-methyl-3-hydroxy-hexa-decanoyl-ACP -> H2O + 15-methyl-trans-hexa-dec-2-enoyl-ACP in the cytosol. 15-methyl-3-hydroxy-hexa-decanoyl-ACP hydro-lyase (EC 4.2.1.0), no gene assigned.
- NADH + H+ + 15-methyl-trans-hexa-dec-2-enoyl-ACP -> NAD + 15-methyl-hexa-decanoyl-ACP in the cytosol. 15-methyl-trans-hexa-dec-2-enoyl-ACP:NAD+ oxidoreductase (A-specific) (EC 1.3.1.0), encoded by 1423808_._3_._peg_._2556.
- NADPH + H+ + 4-methyl-3-oxo-hexanoyl-ACP -> NADP + 4-methyl-3-hydroxy-hexanoyl-ACP in the cytosol. 4-methyl-3-oxo-hexanoyl-ACP:NADP+ oxidoreductase (EC 1.1.1.0), no gene assigned.
- 4-methyl-3-hydroxy-hexanoyl-ACP -> H2O + 4-methyl-trans-hex-2-enoyl-ACP in the cytosol. 4-methyl-3-hydroxy-hexanoyl-ACP hydro-lyase (EC 4.2.1.0), no gene assigned.
- NADH + H+ + 4-methyl-trans-hex-2-enoyl-ACP -> NAD + 4-methyl-hexanoyl-ACP in the cytosol. 4-methyl-trans-hex-2-enoyl-ACP:NAD+ oxidoreductase (A-specific) (EC 1.3.1.0), encoded by 1423808_._3_._peg_._2556.
- Malonyl-acyl-carrierprotein- + 4-methyl-hexanoyl-ACP -> CO2 + ACP + 6-methyl-3-oxo-octanoyl-ACP in the cytosol. 4-methyl-hexanoyl-ACP:malonyl-[acyl-carrier-protein] C-acyltransferase (decarboxylating) (EC 2.3.1.0), encoded by 1423808_._3_._peg_._2562 and 1423808_._3_._peg_._2566.
- NADPH + H+ + 6-methyl-3-oxo-octanoyl-ACP -> NADP + 6-methyl-3-hydroxy-octanoyl-ACP in the cytosol. 6-methyl-3-oxo-octanoyl-ACP:NADP+ oxidoreductase (EC 1.1.1.0), no gene assigned.
- 6-methyl-3-hydroxy-octanoyl-ACP -> H2O + 6-methyl-trans-oct-2-enoyl-ACP in the cytosol. 6-methyl-3-hydroxy-octanoyl-ACP hydro-lyase (EC 4.2.1.0), no gene assigned.
- NADH + H+ + 6-methyl-trans-oct-2-enoyl-ACP -> NAD + 6-methyl-octanoyl-ACP in the cytosol. 6-methyl-trans-oct-2-enoyl-ACP:NAD+ oxidoreductase (A-specific) (EC 1.3.1.0), encoded by 1423808_._3_._peg_._2556.
- Malonyl-acyl-carrierprotein- + 6-methyl-octanoyl-ACP -> CO2 + ACP + 8-methyl-3-oxo-decanoyl-ACP in the cytosol. 6-methyl-octanoyl-ACP:malonyl-[acyl-carrier-protein] C-acyltransferase (decarboxylating) (EC 2.3.1.0), encoded by 1423808_._3_._peg_._2562 and 1423808_._3_._peg_._2566.
- NADPH + H+ + 8-methyl-3-oxo-decanoyl-ACP -> NADP + 8-methyl-3-hydroxy-decanoyl-ACP in the cytosol. 8-methyl-3-oxo-decanoyl-ACP:NADP+ oxidoreductase (EC 1.1.1.0), no gene assigned.
- 8-methyl-3-hydroxy-decanoyl-ACP -> H2O + 8-methyl-trans-dec-2-enoyl-ACP in the cytosol. 8-methyl-3-hydroxy-decanoyl-ACP hydro-lyase (EC 4.2.1.0), no gene assigned.
- NADH + H+ + 8-methyl-trans-dec-2-enoyl-ACP -> NAD + 8-methyl-decanoyl-ACP in the cytosol. 8-methyl-trans-dec-2-enoyl-ACP:NAD+ oxidoreductase (A-specific) (EC 1.3.1.0), encoded by 1423808_._3_._peg_._2556.
- Malonyl-acyl-carrierprotein- + 8-methyl-decanoyl-ACP -> CO2 + ACP + 10-methyl-3-oxo-dodecanoyl-ACP in the cytosol. 8-methyl-decanoyl-ACP:malonyl-[acyl-carrier-protein] C-acyltransferase (decarboxylating) (EC 2.3.1.0), encoded by 1423808_._3_._peg_._2562 and 1423808_._3_._peg_._2566.
- NADPH + H+ + 10-methyl-3-oxo-dodecanoyl-ACP -> NADP + 10-methyl-3-hydroxy-dodecanoyl-ACP in the cytosol. 10-methyl-3-oxo-dodecanoyl-ACP:NADP+ oxidoreductase (EC 1.1.1.0), no gene assigned.
- 10-methyl-3-hydroxy-dodecanoyl-ACP -> H2O + 10-methyl-trans-dodec-2-enoyl-ACP in the cytosol. 10-methyl-3-hydroxy-dodecanoyl-ACP hydro-lyase (EC 4.2.1.0), no gene assigned.
- NADH + H+ + 10-methyl-trans-dodec-2-enoyl-ACP -> NAD + 10-methyl-dodecanoyl-ACP in the cytosol. 10-methyl-trans-dodec-2-enoyl-ACP:NAD+ oxidoreductase (A-specific) (EC 1.3.1.0), encoded by 1423808_._3_._peg_._2556.
- Malonyl-acyl-carrierprotein- + 10-methyl-dodecanoyl-ACP -> CO2 + ACP + 12-methyl-3-oxo-tetra-decanoyl-ACP in the cytosol. 10-methyl-dodecanoyl-ACP:malonyl-[acyl-carrier-protein] C-acyltransferase (decarboxylating) (EC 2.3.1.0), encoded by 1423808_._3_._peg_._2562 and 1423808_._3_._peg_._2566.
- NADPH + H+ + 12-methyl-3-oxo-tetra-decanoyl-ACP -> NADP + 12-methyl-3-hydroxy-tetra-decanoyl-ACP in the cytosol. 12-methyl-3-oxo-tetra-decanoyl-ACP:NADP+ oxidoreductase (EC 1.1.1.0), no gene assigned.
- 12-methyl-3-hydroxy-tetra-decanoyl-ACP -> H2O + 12-methyl-trans-tetra-dec-2-enoyl-ACP in the cytosol. 12-methyl-3-hydroxy-tetra-decanoyl-ACP hydro-lyase (EC 4.2.1.0), no gene assigned.
- NADH + H+ + 12-methyl-trans-tetra-dec-2-enoyl-ACP -> NAD + 12-methyl-tetra-decanoyl-ACP in the cytosol. 12-methyl-trans-tetra-dec-2-enoyl-ACP:NAD+ oxidoreductase (A-specific) (EC 1.3.1.0), encoded by 1423808_._3_._peg_._2556.
- Malonyl-acyl-carrierprotein- + 12-methyl-tetra-decanoyl-ACP -> CO2 + ACP + 14-methyl-3-oxo-hexa-decanoyl-ACP in the cytosol. 12-methyl-tetra-decanoyl-ACP:malonyl-[acyl-carrier-protein] C-acyltransferase (decarboxylating) (EC 2.3.1.0), encoded by 1423808_._3_._peg_._2562 and 1423808_._3_._peg_._2566.
- NADPH + H+ + 14-methyl-3-oxo-hexa-decanoyl-ACP -> NADP + 14-methyl-3-hydroxy-hexa-decanoyl-ACP in the cytosol. 14-methyl-3-oxo-hexa-decanoyl-ACP:NADP+ oxidoreductase (EC 1.1.1.0), no gene assigned.
- 14-methyl-3-hydroxy-hexa-decanoyl-ACP -> H2O + 14-methyl-trans-hexa-dec-2-enoyl-ACP in the cytosol. 14-methyl-3-hydroxy-hexa-decanoyl-ACP hydro-lyase (EC 4.2.1.0), no gene assigned.
- NADH + H+ + 14-methyl-trans-hexa-dec-2-enoyl-ACP -> NAD + 14-methyl-hexa-decanoyl-ACP in the cytosol. 14-methyl-trans-hexa-dec-2-enoyl-ACP:NAD+ oxidoreductase (A-specific) (EC 1.3.1.0), encoded by 1423808_._3_._peg_._2556.
- -> DNA replication in the cytosol. DNA replication, encoded by (1423808_._3_._peg_._2360 or 1423808_._3_._peg_._397) and 1423808_._3_._peg_._143 and 1423808_._3_._peg_._2025 and 1423808_._3_._peg_._2351 and 1423808_._3_._peg_._2352 and 1423808_._3_._peg_._2355 and 1423808_._3_._peg_._2356 and 1423808_._3_._peg_._2584 and 1423808_._3_._peg_._300 and 1423808_._3_._peg_._306 and 1423808_._3_._peg_._48 and 1423808_._3_._peg_._49 and 1423808_._3_._peg_._63 and 1423808_._3_._peg_._692 and 1423808_._3_._peg_._706 and 1423808_._3_._peg_._715 and 1423808_._3_._peg_._721 and 1423808_._3_._peg_._78.
- ATP + Guanidinoethyl methyl phosphate <-> ADP + H+ + N'-Phosphoguanidinoethyl methyl phosphate in the cytosol. ATP:guanidinoethyyl-methyl-phosphate phosphotransferase (EC 2.7.3.7), encoded by 1423808_._3_._peg_._561.
- ATP + H+ + ribose-5-phosphate <-> ADP + Ribose 1,5-bisphosphate in the cytosol. ATP:D-ribose-5-phosphate 1-phosphotransferase (EC 2.7.1.18), encoded by 1423808_._3_._peg_._1738.
- CMP-N-acetylneuraminate + GT1a <-> CMP + H+ + GQ1 in the cytosol. rxn03463 (EC 2.4.99.8), encoded by 1423808_._3_._peg_._86.
- H2O + LACT <-> D-Glucose + Galactose in the cytosol. Lactose galactohydrolase (EC 3.2.1.108, 3.2.1.23), encoded by 1423808_._3_._peg_._2182 or 1423808_._3_._peg_._2181.
- H2O + Maltopentaose <-> D-Glucose + Maltotetraose in the cytosol. Maltodextrin glucosidase (maltopentaose), encoded by 1423808_._3_._peg_._1016.
- 2 H+ + 2 Glucose-1-phosphate <-> D-Glucose + D-glucose-1,6-biphosphate in the cytosol. D-Glucose-1-phosphate:D-glucose-1-phosphate 6-phosphotransferase (EC 2.7.1.41), encoded by 1423808_._3_._peg_._2146 or 1423808_._3_._peg_._2166 or 1423808_._3_._peg_._2394 or 1423808_._3_._peg_._2421.
- H2O + Maltohexaose <-> D-Glucose + Maltopentaose in the cytosol. Maltodextrin glucosidase (maltohexaose), encoded by 1423808_._3_._peg_._1016.